# Metabolic pathways - Sphingomonas psychrotolerans (part 7 of 8)
KEGG pathway sphc01100
Organism: Sphingomonas psychrotolerans (Prokaryotes > Bacteria > Alphaproteobacteria > Sphingomonas)
Projected from a reference pathway through KEGG orthologs, so not all of it need apply to this organism.

[Further reactions]
  Links Ubiquinol and Ubiquinone. 2 Ubiquinol + Oxygen + 8 H+ <=> 2 Ubiquinone + 2 H2O + 8 H+ (R11335, EC 7.1.1.3). Catalysed by cytochrome o ubiquinol oxidase subunit II: cyoA (CVN68_16510); cytochrome o ubiquinol oxidase subunit I: cyoB (CVN68_16505).
  meso-2,6-Diaminoheptanedioate <=> UDP-N-acetylmuramoyl-L-alanyl-gamma-D-glutamyl-meso-2,6-diaminopimelate. ATP + UDP-N-acetylmuramoyl-L-alanyl-D-glutamate + meso-2,6-Diaminoheptanedioate <=> ADP + Orthophosphate + UDP-N-acetylmuramoyl-L-alanyl-gamma-D-glutamyl-meso-2,6-diaminopimelate (R02788, EC 6.3.2.13). Catalysed by UDP-N-acetylmuramoyl-L-alanyl-D-glutamate--2,6-diaminopimelate ligase: CVN68_08015.
  UDP-N-acetylmuramoyl-L-alanyl-gamma-D-glutamyl-meso-2,6-diaminopimelate <=> UDP-N-acetylmuramoyl-L-alanyl-D-glutamyl-6-carboxy-L-lysyl-D-alanyl-D-alanine. ATP + UDP-N-acetylmuramoyl-L-alanyl-gamma-D-glutamyl-meso-2,6-diaminopimelate + D-Alanyl-D-alanine <=> ADP + Orthophosphate + UDP-N-acetylmuramoyl-L-alanyl-D-glutamyl-6-carboxy-L-lysyl-D-alanyl-D-alanine (R04617, EC 6.3.2.10). Catalysed by UDP-N-acetylmuramoyl-tripeptide--D-alanyl-D-alanine ligase: CVN68_08010.
  UDP-N-acetylmuramoyl-L-alanyl-D-glutamyl-6-carboxy-L-lysyl-D-alanyl-D-alanine <=> Undecaprenyl-diphospho-N-acetylmuramoyl-L-alanyl-D-glutamyl-meso-2,6-diaminopimeloyl-D-alanyl-D-alanine. UDP-N-acetylmuramoyl-L-alanyl-D-glutamyl-6-carboxy-L-lysyl-D-alanyl-D-alanine + di-trans,poly-cis-Undecaprenyl phosphate <=> UMP + Undecaprenyl-diphospho-N-acetylmuramoyl-L-alanyl-D-glutamyl-meso-2,6-diaminopimeloyl-D-alanyl-D-alanine (R05630, EC 2.7.8.13). Catalysed by phospho-N-acetylmuramoyl-pentapeptide-transferase: CVN68_08005.
  Undecaprenyl-diphospho-N-acetylmuramoyl-L-alanyl-D-glutamyl-meso-2,6-diaminopimeloyl-D-alanyl-D-alanine <=> Undecaprenyl-diphospho-N-acetylmuramoyl-(N-acetylglucosamine)-L-alanyl-D-glutamyl-meso-2,6-diaminopimeloyl-D-alanyl-D-alanine. Undecaprenyl-diphospho-N-acetylmuramoyl-L-alanyl-D-glutamyl-meso-2,6-diaminopimeloyl-D-alanyl-D-alanine + UDP-N-acetyl-alpha-D-glucosamine <=> Undecaprenyl-diphospho-N-acetylmuramoyl-(N-acetylglucosamine)-L-alanyl-D-glutamyl-meso-2,6-diaminopimeloyl-D-alanyl-D-alanine + UDP (R05032, EC 2.4.1.227). Catalysed by UDP-N-acetylglucosamine--N-acetylmuramyl-(pentapeptide) pyrophosphoryl-undecaprenol N-acetylglucosamine transferase: murG (CVN68_07990).
  UDP-glucose <=> D-Glucose 1-phosphate. UDP-glucose + H2O <=> UMP + D-Glucose 1-phosphate (R00287, EC 3.6.1.9). Catalysed by nucleoside triphosphate diphosphatase: CVN68_04885.
  Sucrose <=> D-Glucose + D-Fructose. Sucrose + H2O <=> D-Fructose + D-Glucose (R00801, EC 3.2.1.20). Catalysed by alpha-glucosidase: CVN68_06070, CVN68_13080, CVN68_16705.
  alpha,alpha-Trehalose <=> D-Glucose. alpha,alpha-Trehalose + H2O <=> 2 D-Glucose (R00010, EC 3.2.1.28). Catalysed by alpha,alpha-trehalase: CVN68_02945.
  Cellobiose <=> D-Glucose. Cellobiose + H2O <=> 2 D-Glucose (R00306, EC 3.2.1.21). Catalysed by beta-glucosidase: CVN68_09095, CVN68_09200, CVN68_09220, CVN68_12640, CVN68_14470, CVN68_16040.
  Cellulose <=> Cellodextrin. Cellulose + H2O <=> Cellulose + Cellodextrin (R11307, EC 3.2.1.4). Catalysed by endoglucanase: CVN68_09100.
  Cellodextrin <=> Cellobiose. Cellodextrin + (n-2) H2O <=> (n-2) D-Glucose + Cellobiose (R02887, EC 3.2.1.21). Catalysed by beta-glucosidase: CVN68_09095, CVN68_09200, CVN68_09220, CVN68_12640, CVN68_14470, CVN68_16040.
  Cellodextrin <=> Cellobiose (R11308, EC 3.2.1.4). Catalysed by endoglucanase: CVN68_09100.
  beta-D-Glucoside <=> D-Glucose. beta-D-Glucoside + H2O <=> D-Glucose + ROH (R03527, EC 3.2.1.21). Catalysed by beta-glucosidase: CVN68_09095, CVN68_09200, CVN68_09220, CVN68_12640, CVN68_14470, CVN68_16040.
  D-Glucuronolactone <=> D-Glucarate. D-Glucuronolactone + NAD+ + 2 H2O <=> D-Glucarate + NADH + H+ (R02957, EC 1.2.1.3). Catalysed by aldehyde dehydrogenase (NAD+): CVN68_10120, CVN68_17340.
  5-Dehydro-4-deoxy-D-glucarate <=> 2,5-Dioxopentanoate. 5-Dehydro-4-deoxy-D-glucarate <=> 2,5-Dioxopentanoate + H2O + CO2 (R02279, EC 4.2.1.41). Catalysed by 5-dehydro-4-deoxyglucarate dehydratase: kdgD (CVN68_20440).
  L-Arabinose <=> L-Arabinono-1,4-lactone. L-Arabinose + NAD+ <=> L-Arabinono-1,4-lactone + NADH + H+ (R01757, EC 1.1.1.376). Catalysed by L-arabinose 1-dehydrogenase: CVN68_10740.
  L-Arabinose <=> L-Arabinono-1,4-lactone. L-Arabinose + NADP+ <=> L-Arabinono-1,4-lactone + NADPH + H+ (R10787, EC 1.1.1.376). Catalysed by L-arabinose 1-dehydrogenase: CVN68_10740.
  O-Succinyl-L-homoserine <=> L-Homocysteine. O-Succinyl-L-homoserine + Hydrogen sulfide <=> L-Homocysteine + Succinate (R01288, EC 2.5.1.-). Catalysed by O-succinylhomoserine sulfhydrylase: CVN68_10330.
  Indole-3-acetaldehyde <=> Indole-3-acetate. Indole-3-acetaldehyde + NAD+ + H2O <=> Indole-3-acetate + NADH + H+ (R02678, EC 1.2.1.3). Catalysed by aldehyde dehydrogenase (NAD+): CVN68_10120, CVN68_17340.
  (Indol-3-yl)acetamide <=> Indole-3-acetate. (Indol-3-yl)acetamide + H2O <=> Indole-3-acetate + Ammonia (R03096, EC 3.5.1.4). Catalysed by amidase: CVN68_16810.
  4-Hydroxybenzoyl-CoA <=> 4-Hydroxybenzoate. 4-Hydroxybenzoyl-CoA + H2O <=> 4-Hydroxybenzoate + CoA (R01301, EC 3.1.2.23). Catalysed by 4-hydroxybenzoyl-CoA thioesterase: CVN68_17360.
  3,4-Dihydroxyphenylacetaldehyde <=> 3,4-Dihydroxyphenylacetate. 3,4-Dihydroxyphenylacetaldehyde + NAD+ + H2O <=> 3,4-Dihydroxyphenylacetate + NADH + H+ (R03300, EC 1.2.1.39). Catalysed by phenylacetaldehyde dehydrogenase: CVN68_17410.
  3-Hydroxyanthranilate <=> Cinnavalininate. 2 3-Hydroxyanthranilate + 4 Oxygen <=> Cinnavalininate + 2 Superoxide + 2 Hydrogen peroxide + 2 H+ (R02670, EC 1.11.1.21). Catalysed by catalase-peroxidase: katG.
  Nicotinate D-ribonucleotide <=> Deamino-NAD+. Deamino-NAD+ + H2O <=> AMP + Nicotinate D-ribonucleotide (R03004, EC 3.6.1.22, 3.6.1.9). Catalysed by NAD+ diphosphatase: CVN68_16745; nucleoside triphosphate diphosphatase: CVN68_04885.
  Nicotinate D-ribonucleotide <=> Nicotinate D-ribonucleoside. Nicotinate D-ribonucleotide + H2O <=> Nicotinate D-ribonucleoside + Orthophosphate (R03346, EC 3.1.3.5). Catalysed by 5'-nucleotidase: CVN68_18330; 5'/3'-nucleotidase: CVN68_06215.
  NAD+ <=> NADP+. ATP + NAD+ <=> ADP + NADP+ (R00104, EC 2.7.1.23). Catalysed by NAD+ kinase: CVN68_06465.
  NAD+ <=> Nicotinamide. NAD+ + Histone N6-acetyl-L-lysine + H2O <=> Nicotinamide + Histone-L-lysine + O-Acetyl-ADP-ribose + H+ (R10633, EC 2.3.1.286). Catalysed by NAD-dependent protein deacetylase/lipoamidase: CVN68_13170.
  NAD+ <=> Nicotinamide. NAD+ + Protein N6-acetyl-L-lysine + H2O <=> Nicotinamide + Protein lysine + O-Acetyl-ADP-ribose + H+ (R10634, EC 2.3.1.286). Catalysed by NAD-dependent protein deacetylase/lipoamidase: CVN68_13170.
  NAD+ <=> NADP+. NADPH + NAD+ + H+ <=> NADP+ + NADH + H+ (R13176, EC 7.1.1.1). Catalysed by proton-translocating NAD(P)+ transhydrogenase subunit alpha: CVN68_16585, CVN68_16595; proton-translocating NAD(P)+ transhydrogenase subunit beta: CVN68_16580.
  dGDP <=> dGTP. dGTP + Pyruvate <=> dGDP + Phosphoenolpyruvate (R01858, EC 2.7.1.40). Catalysed by pyruvate kinase: pyk.
  dGDP <=> dGMP. ATP + dGMP <=> ADP + dGDP (R02090, EC 2.7.4.8). Catalysed by guanylate kinase: CVN68_18495.
  dCDP <=> dCMP. ATP + dCMP <=> ADP + dCDP (R01665, EC 2.7.4.25). Catalysed by CMP/dCMP kinase: CVN68_21150.
  4-Methyl-2-oxopentanoate <=> L-Leucine. L-Leucine + H2O + NAD+ <=> 4-Methyl-2-oxopentanoate + Ammonia + NADH + H+ (R01088, EC 1.4.1.9). Catalysed by leucine dehydrogenase: CVN68_01330.
  Links Enzyme N6-(lipoyl)lysine + 4-Methyl-2-oxopentanoate and [Dihydrolipoyllysine-residue (2-methylpropanoyl)transferase] S-(3-methylbutanoyl)dihydrolipoyllysine. 4-Methyl-2-oxopentanoate + Enzyme N6-(lipoyl)lysine <=> [Dihydrolipoyllysine-residue (2-methylpropanoyl)transferase] S-(3-methylbutanoyl)dihydrolipoyllysine + CO2 (R01702, EC 1.2.4.4). Catalysed by 2-oxoisovalerate dehydrogenase E1 component subunit alpha: CVN68_15340; 2-oxoisovalerate dehydrogenase E1 component subunit beta: CVN68_15335.
  (Alginate)n <=> Oligouronide with 4-deoxy-alpha-L-erythro-hex-4-enopyranuronosyl group (R03706, EC 4.2.2.3). Catalysed by poly(beta-D-mannuronate) lyase: CVN68_20100.
  1,4-beta-D-Mannan <=> D-Mannose. 1,4-beta-D-Mannan + (n-1) H2O <=> n D-Mannose (R01332, EC 3.2.1.78). Catalysed by mannan endo-1,4-beta-mannosidase: CVN68_06785.
  L-Alanine <=> Pyruvate. L-Alanine + NAD+ + H2O <=> Pyruvate + Ammonia + NADH + H+ (R00396, EC 1.4.1.1). Catalysed by alanine dehydrogenase: ald (CVN68_07440).
  L-Alanine <=> D-Alanine (R00401, EC 5.1.1.1). Catalysed by alanine racemase: CVN68_11070.
  Formate <=> CO2. Formate + NAD+ <=> H+ + CO2 + NADH (R00519, EC 1.17.1.9). Catalysed by formate dehydrogenase major subunit: CVN68_17300; formate dehydrogenase iron-sulfur subunit: CVN68_17295; formate dehydrogenase subunit delta: CVN68_17305; formate dehydrogenase subunit gamma: CVN68_17290.
  4-Guanidinobutanamide <=> 4-Guanidinobutanoate. 4-Guanidinobutanamide + H2O <=> 4-Guanidinobutanoate + Ammonia (R03180, EC 3.5.1.4). Catalysed by amidase: CVN68_16810.
  L-Arginine <=> D-Arginine (R00567, EC 5.1.1.10). Catalysed by amino-acid racemase: CVN68_06335.
  Indole <=> L-Tryptophan. L-Serine + Indole <=> L-Tryptophan + H2O (R00674, EC 4.2.1.20). Catalysed by tryptophan synthase alpha chain: CVN68_05065; tryptophan synthase beta chain: trpB.
  3-Dehydroshikimate <=> Shikimate. Shikimate + NAD+ <=> 3-Dehydroshikimate + NADH + H+ (R06847, EC 1.1.1.24). Catalysed by quinate/shikimate dehydrogenase (NAD+): CVN68_02860.
  Pyridoxal phosphate <=> Pyridoxamine phosphate. Pyridoxamine phosphate + H2O + Oxygen <=> Pyridoxal phosphate + Ammonia + Hydrogen peroxide (R00277, EC 1.4.3.5). Catalysed by pyridoxamine 5'-phosphate oxidase: pdxH.
  D-Gluconic acid <=> D-Glucono-1,5-lactone. D-Glucono-1,5-lactone + H2O <=> D-Gluconic acid (R01519, EC 3.1.1.17). Catalysed by gluconolactonase: CVN68_18590.
  D-Glucono-1,5-lactone <=> D-Glucose. D-Glucose + Ubiquinone <=> D-Glucono-1,5-lactone + Ubiquinol (R06620, EC 1.1.5.2). Catalysed by quinoprotein glucose dehydrogenase: CVN68_06275.
  D-Gluconic acid <=> 6-Phospho-D-gluconate. ATP + D-Gluconic acid <=> ADP + 6-Phospho-D-gluconate (R01737, EC 2.7.1.12). Catalysed by gluconokinase: CVN68_20070.
  2-Dehydro-3-deoxy-D-gluconate <=> (4S)-4,6-Dihydroxy-2,5-dioxohexanoate. 2-Dehydro-3-deoxy-D-gluconate + NAD+ <=> (4S)-4,6-Dihydroxy-2,5-dioxohexanoate + NADH + H+ (R01542, EC 1.1.1.127). Catalysed by 2-dehydro-3-deoxy-D-gluconate 5-dehydrogenase: kduD (CVN68_00440).
  O-Phospho-L-serine <=> L-Cysteine. O-Phospho-L-serine + Hydrogen sulfide <=> L-Cysteine + Orthophosphate (R07274, EC 2.5.1.47). Catalysed by cysteine synthase: cysK, CVN68_08045.
  Tryptamine <=> Indole-3-acetaldehyde. Tryptamine + H2O + Oxygen <=> Indole-3-acetaldehyde + Ammonia + Hydrogen peroxide (R02173, EC 1.4.3.4). Catalysed by monoamine oxidase: CVN68_06660, CVN68_14635.
  Thymidine <=> dTMP. ATP + Thymidine <=> ADP + dTMP (R01567, EC 2.7.1.21). Catalysed by thymidine kinase: CVN68_15205.
  dTTP <=> dTMP. dTTP + H2O <=> dTMP + Diphosphate (R11323, EC 3.6.1.9, 3.6.1.-). Catalysed by nucleoside triphosphate diphosphatase: CVN68_04885; nucleoside triphosphate pyrophosphatase: maf, CVN68_14995.
  Thymidine <=> dTMP. dTMP + H2O <=> Thymidine + Orthophosphate (R01569, EC 3.1.3.5). Catalysed by 5'-nucleotidase: CVN68_18330; 5'/3'-nucleotidase: CVN68_06215.
  7,8-Diaminononanoate <=> 8-Amino-7-(carboxyamino)nonanoate. 7,8-Diaminononanoate + CO2 <=> 8-Amino-7-(carboxyamino)nonanoate (R12933, EC 6.3.3.3). Catalysed by dethiobiotin synthetase: CVN68_08235.
  3-Hydroxypimeloyl-CoA <=> 3-Oxopimeloyl-CoA. 3-Hydroxypimeloyl-CoA + NAD+ <=> 3-Oxopimeloyl-CoA + NADH + H+ (R05305, EC 1.1.1.35). Catalysed by 3-hydroxyacyl-CoA dehydrogenase: CVN68_04200.
  3-Oxopimeloyl-CoA <=> Glutaryl-CoA. 3-Oxopimeloyl-CoA + CoA <=> Glutaryl-CoA + Acetyl-CoA (R05586, EC 2.3.1.16). Catalysed by acetyl-CoA acyltransferase: CVN68_09470, CVN68_15285, CVN68_11210.
  Biotin <=> Biotinyl-5'-AMP. ATP + Biotin <=> Diphosphate + Biotinyl-5'-AMP (R01074, EC 6.3.4.15). Catalysed by BirA family transcriptional regulator, biotin operon repressor / biotin---[acetyl-CoA-carboxylase] ligase: CVN68_04435.
  Biotinyl-5'-AMP <=> Holo-[carboxylase]. Biotinyl-5'-AMP + Apo-[carboxylase] <=> AMP + Holo-[carboxylase] (R05145, EC 6.3.4.15). Catalysed by BirA family transcriptional regulator, biotin operon repressor / biotin---[acetyl-CoA-carboxylase] ligase: CVN68_04435.
  HCO3- <=> CO2. HCO3- + H+ <=> CO2 + H2O (R10092, EC 4.2.1.1). Catalysed by carbonic anhydrase: CVN68_02430, CVN68_04955.
  Maltose <=> D-Glucose. Maltose + H2O <=> 2 D-Glucose (R00028, EC 3.2.1.20). Catalysed by alpha-glucosidase: CVN68_06070, CVN68_13080, CVN68_16705.
  Tetrahydrobiopterin <=> 4a-Hydroxytetrahydrobiopterin. L-Phenylalanine + Tetrahydrobiopterin + Oxygen <=> L-Tyrosine + 4a-Hydroxytetrahydrobiopterin (R07211, EC 1.14.16.1). Catalysed by phenylalanine-4-hydroxylase: CVN68_18195.
  4a-Hydroxytetrahydrobiopterin <=> Dihydrobiopterin. 4a-Hydroxytetrahydrobiopterin <=> Dihydrobiopterin + H2O (R04734, EC 4.2.1.96). Catalysed by 4a-hydroxytetrahydrobiopterin dehydratase: CVN68_16020.
  Tetrahydrobiopterin <=> 7,8-Dihydrobiopterin. Tetrahydrobiopterin + NADP+ <=> 7,8-Dihydrobiopterin + NADPH + H+ (R11765, EC 1.5.1.3). Catalysed by dihydrofolate reductase: CVN68_12810.
  L-Ornithine <=> L-Proline. L-Ornithine <=> L-Proline + Ammonia (R00671, EC 4.3.1.12). Catalysed by ornithine cyclodeaminase: CVN68_20360.
  Naringenin 7-O-beta-D-glucoside <=> Naringin. Naringin + H2O <=> Naringenin 7-O-beta-D-glucoside + beta-L-Rhamnose (R13064, EC 3.2.1.40). Catalysed by alpha-L-rhamnosidase: CVN68_12455, CVN68_12565.
  Naringenin <=> Naringenin 7-O-beta-D-glucoside. Naringenin 7-O-beta-D-glucoside + H2O <=> Naringenin + beta-D-Glucose (R13081, EC 3.2.1.21). Catalysed by beta-glucosidase: CVN68_09095, CVN68_09200, CVN68_09220, CVN68_12640, CVN68_14470, CVN68_16040.
  Tyramine <=> 4-Hydroxyphenylacetaldehyde. Tyramine + H2O + Oxygen <=> 4-Hydroxyphenylacetaldehyde + Ammonia + Hydrogen peroxide (R02382, EC 1.4.3.4). Catalysed by monoamine oxidase: CVN68_06660, CVN68_14635.
  (S)-4-Hydroxymandelonitrile <=> Dhurrin. Dhurrin + H2O <=> (S)-4-Hydroxymandelonitrile + beta-D-Glucose (R10035, EC 3.2.1.21). Catalysed by beta-glucosidase: CVN68_09095, CVN68_09200, CVN68_09220, CVN68_12640, CVN68_14470, CVN68_16040.
  3-Dehydrosphinganine <=> Oxidized ceramide. 3-Dehydrosphinganine + Acyl-CoA <=> Oxidized ceramide + CoA (R13552, EC 2.3.1.-). Catalysed by bacterial ceramide synthase: CVN68_07825.
  N-Acylsphingosine <=> Glucosylceramide. Glucosylceramide + H2O <=> D-Glucose + N-Acylsphingosine (R01498, EC 3.2.1.45). Catalysed by glucosylceramidase: CVN68_20500.
  Reduced FMN <=> FMN. Reduced FMN + NADP+ <=> FMN + NADPH + H+ (R05706, EC 1.5.1.38). Catalysed by FMN reductase: CVN68_13875.
  2-Hydroxy-5-carboxymethylmuconate semialdehyde <=> 5-Carboxymethyl-2-hydroxymuconate. 2-Hydroxy-5-carboxymethylmuconate semialdehyde + NADP+ + H2O <=> 5-Carboxymethyl-2-hydroxymuconate + NADPH + H+ (R04419, EC 1.1.1.312). Catalysed by 2-hydroxy-4-carboxymuconate semialdehyde hemiacetal dehydrogenase: CVN68_17235.
  S-(Hydroxymethyl)glutathione <=> S-Formylglutathione. S-(Hydroxymethyl)glutathione + NAD+ <=> S-Formylglutathione + NADH + H+ (R06983, EC 1.1.1.284). Catalysed by S-(hydroxymethyl)glutathione dehydrogenase / alcohol dehydrogenase: CVN68_04160, CVN68_15655.
  S-Formylglutathione <=> Formate. S-Formylglutathione + H2O <=> Formate + Glutathione (R00527, EC 3.1.2.12). Catalysed by S-formylglutathione hydrolase: fghA (CVN68_15635).
  D-Galactaro-1,4-lactone <=> 5-Dehydro-4-deoxy-D-glucarate (R10847, EC 5.5.1.27). Catalysed by D-galactarolactone cycloisomerase: CVN68_11675.
  Molybdoenzyme molybdenum cofactor <=> Guanylyl molybdenum cofactor. Molybdoenzyme molybdenum cofactor + GTP <=> Guanylyl molybdenum cofactor + Diphosphate (R11581, EC 2.7.7.77). Catalysed by molybdenum cofactor guanylyltransferase: CVN68_01870.
  Molybdoenzyme molybdenum cofactor <=> Cytidylyl molybdenum cofactor. Molybdoenzyme molybdenum cofactor + CTP <=> Cytidylyl molybdenum cofactor + Diphosphate (R11582, EC 2.7.7.76). Catalysed by molybdenum cofactor cytidylyltransferase: CVN68_18225.
  Dopamine <=> 3,4-Dihydroxyphenylacetaldehyde. Dopamine + H2O + Oxygen <=> 3,4-Dihydroxyphenylacetaldehyde + Ammonia + Hydrogen peroxide (R04300, EC 1.4.3.4). Catalysed by monoamine oxidase: CVN68_06660, CVN68_14635.
  3-Methoxytyramine <=> 3-Methoxy-4-hydroxyphenylacetaldehyde. 3-Methoxytyramine + H2O + Oxygen <=> 3-Methoxy-4-hydroxyphenylacetaldehyde + Hydrogen peroxide + Ammonia (R04890, EC 1.4.3.4). Catalysed by monoamine oxidase: CVN68_06660, CVN68_14635.
  Propanoate <=> Propanoyl-CoA. ATP + Propanoate + CoA <=> ADP + Orthophosphate + Propanoyl-CoA (R00920, EC 6.2.1.13). Catalysed by acetate---CoA ligase (ADP-forming): CVN68_17205, CVN68_17335.
  Propanoate <=> Propanoyl-CoA. ATP + Propanoate + CoA <=> AMP + Diphosphate + Propanoyl-CoA (R00925, EC 6.2.1.1). Catalysed by acetyl-CoA synthetase: acs.
  D-Tagatose 6-phosphate <=> D-Tagatose 1,6-bisphosphate. D-Tagatose 6-phosphate + ATP <=> D-Tagatose 1,6-bisphosphate + ADP (R03236, EC 2.7.1.11). Catalysed by 6-phosphofructokinase 2: CVN68_09160.
  D-Tagatose 6-phosphate <=> D-Tagatose 1,6-bisphosphate. CTP + D-Tagatose 6-phosphate <=> CDP + D-Tagatose 1,6-bisphosphate (R03237, EC 2.7.1.11). Catalysed by 6-phosphofructokinase 2: CVN68_09160.
  D-Tagatose 6-phosphate <=> D-Tagatose 1,6-bisphosphate. UTP + D-Tagatose 6-phosphate <=> UDP + D-Tagatose 1,6-bisphosphate (R03238, EC 2.7.1.11). Catalysed by 6-phosphofructokinase 2: CVN68_09160.
  D-Tagatose 6-phosphate <=> D-Tagatose 1,6-bisphosphate. ITP + D-Tagatose 6-phosphate <=> IDP + D-Tagatose 1,6-bisphosphate (R03239, EC 2.7.1.11). Catalysed by 6-phosphofructokinase 2: CVN68_09160.
  myo-Inositol 4-phosphate <=> myo-Inositol. myo-Inositol 4-phosphate + H2O <=> myo-Inositol + Orthophosphate (R01186, EC 3.1.3.25). Catalysed by myo-inositol-1(or 4)-monophosphatase: CVN68_04340, CVN68_18995.
  1D-myo-Inositol 3-phosphate <=> CDP-1L-myo-inositol. CTP + 1D-myo-Inositol 3-phosphate <=> Diphosphate + CDP-1L-myo-inositol (R09669, EC 2.7.7.74). Catalysed by 1L-myo-inositol 1-phosphate cytidylyltransferase: CVN68_10510.
  Agmatine <=> N-Carbamoylputrescine. Agmatine + H2O <=> N-Carbamoylputrescine + Ammonia (R01416, EC 3.5.3.12). Catalysed by agmatine deiminase: CVN68_15120.
  N-Carbamoylputrescine <=> Putrescine. N-Carbamoylputrescine + H2O <=> Putrescine + CO2 + Ammonia (R01152, EC 3.5.1.53). Catalysed by N-carbamoylputrescine amidase: aguB (CVN68_15125).
  4-Aminobutyraldehyde <=> 4-Aminobutanoate. 4-Aminobutyraldehyde + NADP+ + H2O <=> 4-Aminobutanoate + NADPH + H+ (R01986, EC 1.2.1.3). Catalysed by aldehyde dehydrogenase (NAD+): CVN68_10120, CVN68_17340.
  4-Aminobutyraldehyde <=> 4-Aminobutanoate. 4-Aminobutyraldehyde + NAD+ + H2O <=> 4-Aminobutanoate + NADH + H+ (R02549, EC 1.2.1.3). Catalysed by aldehyde dehydrogenase (NAD+): CVN68_10120, CVN68_17340.
  L-Noradrenaline <=> 3,4-Dihydroxymandelaldehyde. L-Noradrenaline + H2O + Oxygen <=> 3,4-Dihydroxymandelaldehyde + Ammonia + Hydrogen peroxide (R02532, EC 1.4.3.4). Catalysed by monoamine oxidase: CVN68_06660, CVN68_14635.
  3,4-Dihydroxymandelaldehyde <=> L-Adrenaline. L-Adrenaline + H2O + Oxygen <=> 3,4-Dihydroxymandelaldehyde + Methylamine + Hydrogen peroxide (R02919, EC 1.4.3.4). Catalysed by monoamine oxidase: CVN68_06660, CVN68_14635.
  L-Metanephrine <=> 3-Methoxy-4-hydroxyphenylglycolaldehyde. L-Metanephrine + H2O + Oxygen <=> 3-Methoxy-4-hydroxyphenylglycolaldehyde + Hydrogen peroxide + Methylamine (R04894, EC 1.4.3.4). Catalysed by monoamine oxidase: CVN68_06660, CVN68_14635.
  3,4-Dihydroxymandelaldehyde <=> 3,4-Dihydroxyphenylethyleneglycol. 3,4-Dihydroxyphenylethyleneglycol + NAD+ <=> 3,4-Dihydroxymandelaldehyde + NADH + H+ (R04880, EC 1.1.1.1). Catalysed by S-(hydroxymethyl)glutathione dehydrogenase / alcohol dehydrogenase: CVN68_04160, CVN68_15655; alcohol dehydrogenase, propanol-preferring: CVN68_17660.
  L-Normetanephrine <=> 3-Methoxy-4-hydroxyphenylglycolaldehyde. L-Normetanephrine + H2O + Oxygen <=> 3-Methoxy-4-hydroxyphenylglycolaldehyde + Ammonia + Hydrogen peroxide (R04893, EC 1.4.3.4). Catalysed by monoamine oxidase: CVN68_06660, CVN68_14635.
  L-Glutamate 5-semialdehyde <=> L-Glutamate. L-Glutamate 5-semialdehyde + NAD+ + H2O <=> L-Glutamate + NADH + H+ (R00245, EC 1.2.1.88). Catalysed by RHH-type transcriptional regulator, proline utilization regulon repressor / proline dehydrogenase / delta 1-pyrroline-5-carboxylate dehydrogenase: putA.
  3'-Phosphoadenylyl sulfate <=> Adenylyl sulfate. 3'-Phosphoadenylyl sulfate + H2O <=> Adenylyl sulfate + Orthophosphate (R00508, EC 3.1.3.7). Catalysed by 3'(2'), 5'-bisphosphate nucleotidase: CVN68_21765.
  Parapyruvate <=> Pyruvate. Parapyruvate <=> 2 Pyruvate (R00008, EC 4.1.3.17). Catalysed by 4-hydroxy-4-methyl-2-oxoglutarate aldolase: ligK (CVN68_17265).
  UDP-L-arabinose <=> UDP-L-arabinofuranose (R09009, EC 5.4.99.9). Catalysed by UDP-galactopyranose mutase: glf.
  Arabinan <=> L-Arabinose. Arabinan + H2O <=> Arabinan + L-Arabinose (R01762, EC 3.2.1.55). Catalysed by alpha-L-arabinofuranosidase: CVN68_09285, CVN68_09315.
  Lactose <=> alpha-D-Glucose + D-Galactose. Lactose + H2O <=> alpha-D-Glucose + D-Galactose (R01678, EC 3.2.1.23). Catalysed by beta-galactosidase: CVN68_12660, CVN68_16105, CVN68_16980.
  Raffinose <=> Sucrose. Raffinose + H2O <=> D-Galactose + Sucrose (R01103, EC 3.2.1.22). Catalysed by alpha-galactosidase: CVN68_05985.
  Melibiose <=> D-Glucose. Melibiose + H2O <=> D-Galactose + D-Glucose (R01101, EC 3.2.1.22). Catalysed by alpha-galactosidase: CVN68_05985.
  D-Gal alpha 1->6D-Gal alpha 1->6D-Glucose <=> D-Galactose. D-Gal alpha 1->6D-Gal alpha 1->6D-Glucose + H2O <=> D-Galactose + Melibiose (R05549, EC 3.2.1.22). Catalysed by alpha-galactosidase: CVN68_05985.
  Raffinose <=> Stachyose. Stachyose + H2O <=> Raffinose + D-Galactose (R03634, EC 3.2.1.22). Catalysed by alpha-galactosidase: CVN68_05985.
  sn-Glycerol 3-phosphate <=> Glycerone phosphate. sn-Glycerol 3-phosphate + NAD+ <=> Glycerone phosphate + NADH + H+ (R00842, EC 1.1.1.94). Catalysed by glycerol-3-phosphate dehydrogenase (NAD(P)+): CVN68_15375.
  sn-Glycerol 3-phosphate <=> Glycerone phosphate. sn-Glycerol 3-phosphate + NADP+ <=> Glycerone phosphate + NADPH + H+ (R00844, EC 1.1.1.94). Catalysed by glycerol-3-phosphate dehydrogenase (NAD(P)+): CVN68_15375.
  sn-Glycerol 3-phosphate <=> Glycerol. ATP + Glycerol <=> ADP + sn-Glycerol 3-phosphate (R00847, EC 2.7.1.30). Catalysed by glycerol kinase: CVN68_04220, CVN68_12595.
  sn-Glycerol 3-phosphate <=> Glycerone phosphate. sn-Glycerol 3-phosphate + FAD <=> Glycerone phosphate + FADH2 (R00848, EC 1.1.5.3). Catalysed by glycerol-3-phosphate dehydrogenase: CVN68_09520.
  sn-Glycerol 3-phosphate <=> 1-Acyl-sn-glycerol 3-phosphate. Acyl phosphate + sn-Glycerol 3-phosphate <=> 1-Acyl-sn-glycerol 3-phosphate + Orthophosphate (R12241, EC 2.3.1.275). Catalysed by acyl phosphate:glycerol-3-phosphate acyltransferase: plsY (CVN68_15565).
  1-Organyl-2-lyso-sn-glycero-3-phosphocholine <=> 1-Radyl-2-acyl-sn-glycero-3-phosphocholine. 1-Radyl-2-acyl-sn-glycero-3-phosphocholine + H2O <=> 1-Organyl-2-lyso-sn-glycero-3-phosphocholine + Carboxylate (R07387, EC 3.1.1.4). Catalysed by phospholipase A1/A2: CVN68_13850.
  N-Acetyl-D-glucosamine 6-phosphate <=> D-Glucosamine 6-phosphate. N-Acetyl-D-glucosamine 6-phosphate + H2O <=> D-Glucosamine 6-phosphate + Acetate (R02059, EC 3.5.1.25). Catalysed by N-acetylglucosamine-6-phosphate deacetylase: nagA (CVN68_07595).
  3-(Methylthio)propanoate <=> 1,2-Dihydroxy-5-(methylthio)pent-1-en-3-one. 1,2-Dihydroxy-5-(methylthio)pent-1-en-3-one + Oxygen <=> 3-(Methylthio)propanoate + Formate + CO (R07363, EC 1.13.11.53). Catalysed by 1,2-dihydroxy-3-keto-5-methylthiopentene dioxygenase: CVN68_01530.
  Phytic acid <=> D-myo-Inositol 1,2,4,5,6-pentakisphosphate. Phytic acid + H2O <=> D-myo-Inositol 1,2,4,5,6-pentakisphosphate + Orthophosphate (R03371, EC 3.1.3.8). Catalysed by 3-phytase: CVN68_16675.
  Lactosylceramide <=> Globotriaosylceramide. H2O + Globotriaosylceramide <=> D-Galactose + Lactosylceramide (R05961, EC 3.2.1.22). Catalysed by alpha-galactosidase: CVN68_05985.
  Globotriaosylceramide <=> Globoside. H2O + Globoside <=> N-Acetyl-D-galactosamine + Globotriaosylceramide (R05963, EC 3.2.1.52). Catalysed by hexosaminidase: CVN68_07575, CVN68_12650.
  GM3 <=> GM2. GM2 + H2O <=> GM3 + N-Acetyl-D-galactosamine (R06004, EC 3.2.1.52). Catalysed by hexosaminidase: CVN68_07575, CVN68_12650.
  4-(4-Deoxy-alpha-D-gluc-4-enuronosyl)-D-galacturonate <=> 5-Dehydro-4-deoxy-D-glucuronate. 4-(4-Deoxy-alpha-D-gluc-4-enuronosyl)-D-galacturonate <=> 2 5-Dehydro-4-deoxy-D-glucuronate (R04382, EC 4.2.2.6). Catalysed by oligogalacturonide lyase: CVN68_10845.
  5-Dehydro-4-deoxy-D-glucuronate <=> (4S)-4,6-Dihydroxy-2,5-dioxohexanoate (R04383, EC 5.3.1.17). Catalysed by 4-deoxy-L-threo-5-hexosulose-uronate ketol-isomerase: CVN68_00400, CVN68_00435.
  Digalacturonate <=> 4-Deoxy-L-threo-hex-4-enopyranuronate. Digalacturonate <=> 4-Deoxy-L-threo-hex-4-enopyranuronate + D-Galacturonate (R13198, EC 4.2.2.6). Catalysed by oligogalacturonide lyase: CVN68_10845.
  CDP-diacylglycerol <=> Phosphatidylglycerophosphate. CDP-diacylglycerol + sn-Glycerol 3-phosphate <=> CMP + Phosphatidylglycerophosphate (R01801, EC 2.7.8.5). Catalysed by CDP-diacylglycerol---glycerol-3-phosphate 3-phosphatidyltransferase: pgsA (CVN68_21205).
  Cardiolipin <=> Phosphatidylglycerol. 2 Phosphatidylglycerol <=> Cardiolipin + Glycerol (R07390, EC 2.7.8.-). Catalysed by cardiolipin synthase A/B: CVN68_13935.
  D-Glucose 6-phosphate <=> D-Glucose. ATP + D-Glucose <=> ADP + D-Glucose 6-phosphate (R00299, EC 2.7.1.2). Catalysed by glucokinase: glk, CVN68_09480.
  D-Glucose 6-phosphate <=> D-Fructose 6-phosphate (R00771, EC 5.3.1.9). Catalysed by glucose-6-phosphate isomerase: CVN68_13150.
  D-Glucose 6-phosphate <=> 1D-myo-Inositol 3-phosphate (R07324, EC 5.5.1.4). Catalysed by myo-inositol-1-phosphate synthase: CVN68_10505.
  Lactosylceramide <=> Glucosylceramide. Lactosylceramide + H2O <=> Glucosylceramide + D-Galactose (R03355, EC 3.2.1.23). Catalysed by beta-galactosidase: CVN68_12660, CVN68_16105, CVN68_16980.
  Lactosylceramide sulfate <=> Gangliotriaosylceramide-II3 sulfate. Gangliotriaosylceramide-II3 sulfate + H2O <=> Lactosylceramide sulfate + N-Acetyl-D-galactosamine (R12963, EC 3.2.1.52). Catalysed by hexosaminidase: CVN68_07575, CVN68_12650.
  Glutathione <=> Cys-Gly. Glutathione + H2O <=> Cys-Gly + L-Glutamate (R00494, EC 3.4.19.13). Catalysed by gamma-glutamyltranspeptidase / glutathione hydrolase: CVN68_17845.
  Cys-Gly <=> Glycine + L-Cysteine. Cys-Gly + H2O <=> L-Cysteine + Glycine (R00899, EC 3.4.11.2). Catalysed by aminopeptidase N: CVN68_15885.
  Glutathione <=> (5-L-Glutamyl)-L-amino acid. Glutathione + L-Amino acid <=> Cys-Gly + (5-L-Glutamyl)-L-amino acid (R01262, EC 2.3.2.2). Catalysed by gamma-glutamyltranspeptidase / glutathione hydrolase: CVN68_17845.
  Glutathione <=> R-S-Glutathione. RX + Glutathione <=> Halide + R-S-Glutathione (R03522, EC 2.5.1.18). Catalysed by glutathione S-transferase: CVN68_00065, CVN68_05420, CVN68_11230, CVN68_11315, CVN68_11330, CVN68_12295, CVN68_12320, CVN68_14360, CVN68_16210, CVN68_16540, CVN68_17345, CVN68_17400.
  R-S-Glutathione <=> R-S-Cysteinylglycine. R-S-Glutathione + H2O <=> R-S-Cysteinylglycine + L-Glutamate (R03916, EC 2.3.2.2). Catalysed by gamma-glutamyltranspeptidase / glutathione hydrolase: CVN68_17845.
  R-S-Cysteinylglycine <=> S-Substituted L-cysteine. R-S-Cysteinylglycine + H2O <=> S-Substituted L-cysteine + Glycine (R04951, EC 3.4.11.2). Catalysed by aminopeptidase N: CVN68_15885.
  Glutathione disulfide <=> Glutathione. 2 Glutathione + NADP+ <=> Glutathione disulfide + NADPH + H+ (R00115, EC 1.8.1.7). Catalysed by glutathione reductase (NADPH): CVN68_13135.
  Glutathione disulfide <=> Glutathione. Hydrogen peroxide + 2 Glutathione <=> Glutathione disulfide + 2 H2O (R00274, EC 1.11.1.9). Catalysed by glutathione peroxidase: CVN68_05505.
  Glutathione disulfide <=> Glutathione. 2 Glutathione + ROOH <=> Glutathione disulfide + H2O + ROH (R12578, EC 1.11.1.27). Catalysed by glutaredoxin/glutathione-dependent peroxiredoxin: CVN68_01610.
  L-Fucose <=> L-Fucono-1,5-lactone. L-Fucose + NAD+ <=> L-Fucono-1,5-lactone + NADH + H+ (R08926, EC 1.1.1.122). Catalysed by D-threo-aldose 1-dehydrogenase: CVN68_01380, CVN68_16995.
  L-Fucono-1,5-lactone <=> L-Fuconate. L-Fucono-1,5-lactone + H2O <=> L-Fuconate (R10689, EC 3.1.1.120). Catalysed by L-fucono-1,5-lactonase: CVN68_17000.
  Nitroalkane <=> Nitrite. Ethylnitronate + Oxygen + Reduced FMN <=> Acetaldehyde + Nitrite + FMN + H2O (R00025, EC 1.13.12.16). Catalysed by nitronate monooxygenase: CVN68_06165, CVN68_19840, CVN68_22430.
  Peptide <=> L-Proline. Peptide + H2O <=> L-Proline + Peptide (R00135, EC 3.4.11.5). Catalysed by proline iminopeptidase: pip (CVN68_22600).
  4-Carboxy-4-hydroxy-2-oxoadipate <=> Oxaloacetate. 4-Carboxy-4-hydroxy-2-oxoadipate <=> Oxaloacetate + Pyruvate (R00350, EC 4.1.3.17). Catalysed by 4-hydroxy-4-methyl-2-oxoglutarate aldolase: ligK.
  4-Hydroxy-2-oxoglutarate <=> Glyoxylate. 4-Hydroxy-2-oxoglutarate <=> Pyruvate + Glyoxylate (R00470, EC 4.1.3.42). Catalysed by 2-dehydro-3-deoxyphosphogluconate aldolase / (4S)-4-hydroxy-2-oxoglutarate aldolase: CVN68_05585.
